Tryptophan metabolism in an organism or community that the file does not name
Subsystem of Opt208964_1_SEED_model (binfalse/BiVeS-SBML), a genome-scale metabolic model of an organism or community that the file does not name. It holds 4 reactions and 5 genes.
The model file names no subsystems; reactions are grouped by the subsystem or pathway that their identifiers have in BiGG, VMH, KEGG or MetaCyc, so a group may be only a fragment of its pathway.

1. L-tryptophan:oxygen 2,3-oxidoreductase (decyclizing), EC 1.13.11.11
   L-Tryptophan + O2 -> N-Formylkynurenine  (cytosol)
   Genes: 0000000.0.peg.2579

2. N-Formyl-L-kynurenine amidohydrolase, EC 3.5.1.9
   H2O + N-Formylkynurenine <-> H+ + L-Kynurenine + Formate  (cytosol)
   Genes: 0000000.0.peg.2081

3. 3-Hydroxy-L-kynurenine hydrolase, EC 3.7.1.3
   H2O + 3-Hydroxy-L-kynurenine -> H+ + 3-Hydroxyanthranilate + L-Alanine  (cytosol)
   Genes: 0000000.0.peg.2080

4. Indole-3-acetamide amidohydrolase, EC 3.5.1.4
   H2O + Indole-3-acetamide -> NH3 + Indoleacetate  (cytosol)
   Genes: 0000000.0.peg.3366 or 0000000.0.peg.3598